Cardiolipin Biosynthesis CL(i-14:0/a-13:0/i-13:0/i-20:0) (SMP0060970, PW061920)

Organism: Homo sapiens
Category: Disease

Summary:
Cardiolipin (CL) is an important component of the inner mitochondrial membrane where it constitutes about 20% of the total lipid composition. It is essential for the optimal function of numerous enzymes that are involved in mitochondrial energy metabolism. (Wikipedia) Cardiolipin biosynthesis occurs mainly in the mitochondria, but there also exists an alternative synthesis route for CDP-diacylglycerol that takes place in the endoplasmic reticulum. This second route may supplement this pathway. All membrane-localized enzymes are coloured dark green in the image. First, dihydroxyacetone phosphate (or glycerone phosphate) from glycolysis is used by the cytosolic enzyme glycerol-3-phosphate dehydrogenase [NAD(+)] to synthesize sn-glycerol 3-phosphate. Second, the mitochondrial outer membrane enzyme glycerol-3-phosphate acyltransferase esterifies an acyl-group to the sn-1 position of sn-glycerol 3-phosphate to form 1-acyl-sn-glycerol 3-phosphate (lysophosphatidic acid or LPA). Third, the enzyme 1-acyl-sn-glycerol-3-phosphate acyltransferase converts LPA into phosphatidic acid (PA or 1,2-diacyl-sn-glycerol 3-phosphate) by esterifying an acyl-group to the sn-2 position of the glycerol backbone. PA is then transferred to the inner mitochondrial membrane to continue cardiolipin synthesis. Fourth, magnesium-dependent phosphatidate cytidylyltransferase catalyzes the conversion of PA into CDP-diacylglycerol. Fifth, CDP-diacylglycerol--glycerol-3-phosphate 3-phosphatidyltransferase synthesizes phosphatidylglycerophosphate (PGP). Sixth, phosphatidylglycerophosphatase and protein-tyrosine phosphatase dephosphorylates PGP to form phosphatidylglycerol (PG). Last, cardiolipin synthase catalyzes the synthesis of cardiolipin by transferring a phosphatidyl group from a second CDP-diacylglycerol to PG. It requires a divalent metal cation cofactor. Newly synthesized cardiolipins undergo remodeling, a process carried out by the enzyme tafazzin. A mutated tafazzin gene disrupts this post-synthetic remodeling and causes Barth syndrome (BTHS), an X-linked human disease (PMID: 16973164). BTHS patients seem to lack acyl specificity and consequently, many potential cardiolipin species can exist (PMID: 16226238).

Proteins:
Phosphatidate cytidylyltransferase 2 (CDS2, O95674); Cardiolipin synthase (CRLS1, Q9UJA2); CDP-diacylglycerol--glycerol-3-phosphate 3-phosphatidyltransferase, mitochondrial (PGS1, Q32NB8); Glycerol-3-phosphate acyltransferase 1, mitochondrial (GPAM, Q9HCL2); Glycerol-3-phosphate dehydrogenase [NAD(+)], cytoplasmic (GPD1, P21695); Phosphatidylglycerophosphatase and protein-tyrosine phosphatase 1 (PTPMT1, Q8WUK0); 1-acyl-sn-glycerol-3-phosphate acyltransferase epsilon (AGPAT5, Q9NUQ2)

Metabolites:
Anteisotridecanoyl-CoA; CDP-DG(i-13:0/i-20:0); CDP-DG(i-14:0/a-13:0); CL(i-14:0/a-13:0/i-13:0/i-20:0); Coenzyme A; Cytidine monophosphate; Cytidine triphosphate; Dihydroxyacetone phosphate; Glycerol 3-phosphate; Hydrogen Ion; Isotetradecanoyl-CoA; LPA(i-14:0/0:0); NAD; NADH; PA(i-14:0/a-13:0); PG(i-14:0/a-13:0); PGP(i-14:0/a-13:0); Phosphate; Pyrophosphate; Water

Steps:
1. NADH + Dihydroxyacetone phosphate + Hydrogen Ion => NAD + Glycerol 3-phosphate; enzyme: Glycerol-3-phosphate dehydrogenase [NAD(+)], cytoplasmic (GPD1)
2. Isotetradecanoyl-CoA + Glycerol 3-phosphate => Coenzyme A + LPA(i-14:0/0:0); enzyme: Glycerol-3-phosphate acyltransferase 1, mitochondrial (GPAM)
3. LPA(i-14:0/0:0) + Anteisotridecanoyl-CoA => Coenzyme A + PA(i-14:0/a-13:0); enzyme: 1-acyl-sn-glycerol-3-phosphate acyltransferase epsilon (AGPAT5)
4. Cytidine triphosphate + PA(i-14:0/a-13:0) => CDP-DG(i-14:0/a-13:0) + Pyrophosphate; enzyme: Phosphatidate cytidylyltransferase 2 (CDS2); EC 2.7.7.41
5. CDP-DG(i-14:0/a-13:0) + Glycerol 3-phosphate => Cytidine monophosphate + PGP(i-14:0/a-13:0); enzyme: CDP-diacylglycerol--glycerol-3-phosphate 3-phosphatidyltransferase, mitochondrial (PGS1); EC 2.7.8.5
6. Water + PGP(i-14:0/a-13:0) => PG(i-14:0/a-13:0) + Phosphate; enzyme: Phosphatidylglycerophosphatase and protein-tyrosine phosphatase 1 (PTPMT1)
7. PG(i-14:0/a-13:0) + CDP-DG(i-13:0/i-20:0) => Cytidine monophosphate + CL(i-14:0/a-13:0/i-13:0/i-20:0); enzyme: Cardiolipin synthase (CRLS1)

Linked pathways:
Glycolysis via Dihydroxyacetone phosphate

References:
PMID 16678169, PMID 21173190, PMID 22409430, PMID 18238778, PMID 16460752, PMID 24549054, PMID 7772607, PMID 14702039, PMID 17974005